Amino sugar and nucleotide sugar metabolism in Lacticaseibacillus rhamnosus
Subsystem of Lactobacillus rhamnosus strain ASCC 3018 (Tjmoutinho/Lactobacillus), a genome-scale metabolic model of Lacticaseibacillus rhamnosus. It holds 15 reactions and 17 genes.
The model file names no subsystems; reactions are grouped by the subsystem or pathway that their identifiers have in BiGG, VMH, KEGG or MetaCyc, so a group may be only a fragment of its pathway.

1. ATP:L-arabinose 1-phosphotransferase, EC 2.7.1.46
   ATP + L-Arabinose <-> ADP + H+ + beta-L-Arabinose 1-phosphate  (cytosol)
   Genes: 47715_._208_._peg_._324

2. CDP-3,6-dideoxy-D-glucose 2-epimerase, EC 5.1.3.10
   CDPparatose <-> CDPtyvelose  (cytosol)
   Genes: 47715_._208_._peg_._1734

3. N-Acetyl-D-glucosamine 1-phosphate 1,6-phosphomutase, EC 5.4.2.3
   N-Acetyl-D-glucosamine 6-phosphate <-> N-Acetyl-D-glucosamine1-phosphate  (cytosol)
   Genes: 47715_._208_._peg_._1604 or 47715_._208_._peg_._894

4. UTP:N-acetyl-alpha-D-glucosamine-1-phosphate uridylyltransferase, EC 2.7.7.23
   UTP + N-Acetyl-D-glucosamine1-phosphate <-> PPi + UDP-N-acetylglucosamine  (cytosol)
   Genes: (47715_._208_._peg_._216 and 47715_._208_._peg_._216) or 47715_._208_._peg_._1762

5. UDP-N-acetyl-D-glucosamine 2-epimerase, EC 3.2.1.183, 5.1.3.14
   H2O + UDP-N-acetylglucosamine -> UDP + N-Acetyl-D-mannosamine  (cytosol)
   Genes: 47715_._208_._peg_._1734

6. UDP-N-acetyl-D-glucosamine 4-epimerase, EC 5.1.3.2, 5.1.3.7
   UDP-N-acetylglucosamine <-> UDP-N-acetyl-D-galactosamine  (cytosol)
   Genes: 47715_._208_._peg_._1739 or 47715_._208_._peg_._419

7. UDP-N-acetyl-D-glucosamine 2-epimerase, EC 5.1.3.14
   UDP-N-acetylglucosamine <-> UDP-N-acetyl-D-mannosamine  (cytosol)
   Genes: 47715_._208_._peg_._1734

8. Phosphoenolpyruvate:UDP-N-acetyl-D-glucosamine 1-carboxyvinyl-transferase, EC 2.5.1.7
   UDP-N-acetylglucosamine + Phosphoenolpyruvate <-> Phosphate + UDP-N-acetylglucosamine enolpyruvate  (cytosol)
   Genes: 47715_._208_._peg_._197

9. UDP-N-acetylmuramate:NADP+ oxidoreductase, EC 1.1.1.158, 1.3.1.98
   NADP + UDP-MurNAc <-> NADPH + H+ + UDP-N-acetylglucosamine enolpyruvate  (cytosol)
   Genes: 47715_._208_._peg_._2316

10. N-Acetyl-D-glucosamine-6-phosphate amidohydrolase, EC 3.5.1.25
   H2O + N-Acetyl-D-glucosamine 6-phosphate <-> Acetate + D-Glucosamine phosphate  (cytosol)
   Genes: 47715_._208_._peg_._1624 or 47715_._208_._peg_._817

11. D-glucosamine-6-phosphate aminohydrolase (ketol isomerizing), EC 3.5.99.6
   H2O + D-Glucosamine phosphate -> NH3 + D-fructose-6-phosphate  (cytosol)
   Genes: 47715_._208_._peg_._987

12. D-Glucosamine 1-phosphate 1,6-phosphomutase, EC 5.4.2.10
   D-Glucosamine1-phosphate <-> D-Glucosamine phosphate  (cytosol)
   Genes: 47715_._208_._peg_._2260 or 47715_._208_._peg_._2332

13. UDP-glucose 4,6-hydro-lyase (UDP-4-dehydro-6-deoxy-D-glucose-forming), EC 4.2.1.76
   UDP-glucose <-> H2O + UDP-4-oxo-6-deoxy-D-glucose  (cytosol)
   Genes: 47715_._208_._peg_._2459

14. Acetyl-CoA:D-glucosamine-1-phosphate N-acetyltransferase, EC 2.3.1.157
   Acetyl-CoA + D-Glucosamine1-phosphate -> CoA + H+ + N-Acetyl-D-glucosamine1-phosphate  (cytosol)
   Genes: 47715_._208_._peg_._216 and 47715_._208_._peg_._216

15. ATP:D-galacturonate 1-phosphotransferase, EC 2.7.1.44
   ATP + D-Galacturonate <-> ADP + H+ + D-Galacturonate 1-phosphate  (cytosol)
   Genes: 47715_._208_._peg_._663